Lactobacillus paracasei subsp. paracasei Lpp41 (Tjmoutinho/Lactobacillus): Pantothenate and CoA biosynthesis
Organism: Lacticaseibacillus paracasei subsp. paracasei Lpp41
11 reactions and 8 genes.
The model file names no subsystems; reactions are grouped by the subsystem or pathway that their identifiers have in BiGG, VMH, KEGG or MetaCyc, so a group may be only a fragment of its pathway.

1. CoA:apo-[acyl-carrier-protein] pantetheinephosphotransferase, EC 2.7.8.-, 2.7.8.7
   CoA + apo-ACP ⇌ Adenosine 3-5-bisphosphate + ACP  (cytosol)
   Genes: 1256208_._3_._peg_._693 or 1256208_._3_._peg_._694

2. ATP:pantothenate 4'-phosphotransferase, EC 2.7.1.33
   ATP + PAN ⇌ ADP + H+ + 4-phosphopantothenate  (cytosol)
   Genes: 1256208_._3_._peg_._571 or 1256208_._3_._peg_._571

3. (R)-4'-Phosphopantothenate:L-cysteine ligase, EC 6.3.2.5
   CTP + L-Cysteine + 4-phosphopantothenate → PPi + CMP + 2 H+ + (R)-4'-Phosphopantothenoyl-L-cysteine  (cytosol)
   Genes: 1256208_._3_._peg_._1340

4. ATP:pantothenate 4'-phosphotransferase, EC 2.7.1.33
   ATP + N-Pantothenoylcysteine ⇌ ADP + H+ + (R)-4'-Phosphopantothenoyl-L-cysteine  (cytosol)
   Genes: 1256208_._3_._peg_._571

5. N-[(R)-4'-Phosphopantothenoyl]-L-cysteine carboxy-lyase, EC 4.1.1.36
   H+ + (R)-4'-Phosphopantothenoyl-L-cysteine → CO2 + Phosphopantetheine  (cytosol)
   Genes: 1256208_._3_._peg_._1340 and 1256208_._3_._peg_._1340

6. ATP:pantetheine-4'-phosphate adenylyltransferase, EC 2.7.7.3
   ATP + Phosphopantetheine ⇌ PPi + Dephospho-CoA  (cytosol)
   Genes: 1256208_._3_._peg_._2687

7. ATP:dephospho-CoA 3'-phosphotransferase, EC 2.7.1.24
   ATP + Dephospho-CoA → ADP + CoA + H+  (cytosol)
   Genes: 1256208_._3_._peg_._476

8. ATP:pantothenate 4'-phosphotransferase, EC 2.7.1.33, 2.7.1.34
   ATP + Pantetheine ⇌ ADP + H+ + Phosphopantetheine  (cytosol)
   Genes: 1256208_._3_._peg_._571

9. (R)-4'-Phosphopantothenate:L-cysteine ligase, EC 6.3.2.5, 6.3.2.51
   ATP + L-Cysteine + 4-phosphopantothenate → PPi + AMP + 2 H+ + (R)-4'-Phosphopantothenoyl-L-cysteine  (cytosol)
   Genes: 1256208_._3_._peg_._1340

10. (R)-Pantoate:NADP+ 2-oxidoreductase, EC 1.1.1.169
   NADP + Pantoate ⇌ NADPH + H+ + 2-Dehydropantoate  (cytosol)
   Genes: 1256208_._3_._peg_._1522 or 1256208_._3_._peg_._1522

11. 5,10-Methylenetetrahydrofolate:3-methyl-2-oxobutanoate hydroxymethyltransferase, EC 2.1.2.11
   H2O + 3-Methyl-2-oxobutanoate + 5-10-Methylenetetrahydrofolate ⇌ Tetrahydrofolate + 2-Dehydropantoate  (cytosol)
   Genes: 1256208_._3_._peg_._845